One subsystem of AGORA2 Porphyromonadaceae nov ERR2221201, a genome-scale metabolic model of Porphyromonadaceae nov ERR2221201, version 2.01: 50 reactions and 21 genes.
Reactions are grouped by the subsystem they have in other AGORA2 strains.

- 2,3-cyclic UMP(1-) + H2O => 3-UMP(2-) + H+ in the cytoplasm. 2,3-Cyclic UMP 3-nucleotidohydrolase (EC 3.1.4.16), encoded by ERR2221201.contigs.RAST.CDS.276. MetaNetX MNXR34.
- 2,3-Cyclic CMP + H2O => 3-cmp + H+ in the cytoplasm. 2,3-Cyclic CMP 3-nucleotidohydrolase (EC 3.1.4.16), encoded by ERR2221201.contigs.RAST.CDS.276. MetaNetX MNXR35.
- 2,3-Cyclic AMP + H2O => 3-AMP(2-) + H+ in the cytoplasm. 2,3-Cyclic AMP 3-nucleotidohydrolase (EC 3.1.4.16), encoded by ERR2221201.contigs.RAST.CDS.276. MetaNetX MNXR36.
- 2,3-Cyclic GMP + H2O => 3-GMP + H+ in the cytoplasm. 2,3-Cyclic GMP 3-nucleotidohydrolase (EC 3.1.4.16), encoded by ERR2221201.contigs.RAST.CDS.276. MetaNetX MNXR37.
- AMP + ATP <=> 2 ADP in the cytoplasm. Adenylate Kinase (EC 2.7.4.3), encoded by ERR2221201.contigs.RAST.CDS.1920. Rhea 12976; KEGG R00127; MetaNetX MNXR95450.
- ADPribose + H2O => AMP + 2 H+ + alpha-D-Ribose 5-phosphate in the cytoplasm. ADPribose Diphosphatase (EC 3.6.1.13), encoded by ERR2221201.contigs.RAST.CDS.2841. MetaNetX MNXR95480.
- L-aspartate + GTP + IMP => N6-(1,2-Dicarboxyethyl)-AMP + GDP + 2 H+ + phosphate in the cytoplasm. Adenylosuccinate Synthase (EC 6.3.4.4), encoded by ERR2221201.contigs.RAST.CDS.1586. Rhea 15756; KEGG R01135; MetaNetX MNXR95495.
- H2O + adenosine 3,5-bismonophosphate(4-) => AMP + phosphate in the cytoplasm. 3, 5-Bisphosphate Nucleotidase (EC 3.1.3.7, 3.1.3.97), no gene assigned. Rhea 10043; KEGG R00188; MetaNetX MNXR96321.
- ATP + Cytidine => ADP + CMP + H+ in the cytoplasm. ATPcytidine 5-Phosphotransferase (EC 2.7.1.213, 2.7.1.48), encoded by ERR2221201.contigs.RAST.CDS.2826 or ERR2221201.contigs.RAST.CDS.1078. Rhea 24677; KEGG R00513; MetaNetX MNXR97041.
- Cytidine + GTP => CMP + GDP + H+ in the cytoplasm. cytidine kinase (GTP) (EC 2.7.1.213, 2.7.1.48), encoded by ERR2221201.contigs.RAST.CDS.1078 or ERR2221201.contigs.RAST.CDS.2826. Rhea 28165; KEGG R00517; MetaNetX MNXR97042.
- ATP + CMP <=> ADP + CDP in the cytoplasm. Cytidylate Kinase (CMP) (EC 2.7.4.14, 2.7.4.25), encoded by ERR2221201.contigs.RAST.CDS.2002 or ERR2221201.contigs.RAST.CDS.2388. Rhea 11603; KEGG R00512; MetaNetX MNXR97047.
- ATP + CDP <=> ADP + CTP in the cytoplasm. Nucleoside-Diphosphate Kinase (ATP:CDP) (EC 2.7.4.6), encoded by ERR2221201.contigs.RAST.CDS.817. Rhea 25240; KEGG R00570; MetaNetX MNXR101936.
- CTP + Reduced thioredoxin => dCTP + H2O + Oxidized thioredoxin in the cytoplasm. ribonucleoside-triphosphate reductase (CTP) (EC 1.17.4.2), encoded by ERR2221201.contigs.RAST.CDS.398. KEGG R02022; MetaNetX MNXR104076.
- ATP + dCDP <=> ADP + dCTP in the cytoplasm. Nucleoside-Diphosphate Kinase (ATP:dCDP) (EC 2.7.4.6), encoded by ERR2221201.contigs.RAST.CDS.817. Rhea 27681; KEGG R02326; MetaNetX MNXR101939.
- ATP + dCMP <=> ADP + dCDP in the cytoplasm. Cytidylate Kinase (dCMP) (EC 2.7.4.13, 2.7.4.14, 2.7.4.25), encoded by ERR2221201.contigs.RAST.CDS.2388 or ERR2221201.contigs.RAST.CDS.2002. Rhea 25097; KEGG R01665; MetaNetX MNXR97053.
- ATP + dGMP <=> ADP + dGDP in the cytoplasm. Deoxyguanylate Kinase (dGMP:ATP) (EC 2.7.4.12, 2.7.4.13, 2.7.4.8), encoded by ERR2221201.contigs.RAST.CDS.1648. Rhea 12700; KEGG R02090; MetaNetX MNXR97320.
- ATP + dGDP <=> ADP + dGTP in the cytoplasm. Nucleoside-Diphosphate Kinase (ATP:dGDP) (EC 2.7.4.6), encoded by ERR2221201.contigs.RAST.CDS.817. Rhea 27693; KEGG R01857; MetaNetX MNXR96118.
- dGTP + H2O => Deoxyguanosine + triphosphate(5-) in the cytoplasm. Nucleoside triphosphate tripolyhydrolase (EC 3.1.5.1), encoded by ERR2221201.contigs.RAST.CDS.1578. MetaNetX MNXR69563.
- AMP + triphosphate(5-) <=> ADP + Diphosphate in the cytoplasm. adenylate kinase (Inorganic triphosphate) (EC 2.7.4.3), encoded by ERR2221201.contigs.RAST.CDS.1920. MetaNetX MNXR480.
- ATP + Deoxyuridine => ADP + dUMP + H+ in the cytoplasm. Deoxyuridine Kinase (ATP:Deoxyuridine) (EC 2.7.1.145, 2.7.1.21), encoded by ERR2221201.contigs.RAST.CDS.628. Rhea 28209; KEGG R02099; MetaNetX MNXR97817.
- dUMP + 5,10-Methylenetetrahydrofolate => 7,8-Dihydrofolate + dTMP in the cytoplasm. Thymidylate Synthase (EC 2.1.1.45), encoded by ERR2221201.contigs.RAST.CDS.288. KEGG R02101; MetaNetX MNXR104889.
- ATP + dTMP => ADP + dTDP in the cytoplasm. DTMP Kinase (EC 2.7.4.12, 2.7.4.13, 2.7.4.9), no gene assigned. Rhea 13520; KEGG R02094; MetaNetX MNXR97804.
- ATP + dTDP <=> ADP + dTTP in the cytoplasm. Nucleoside-Diphosphate Kinase (ATP:dTDP) (EC 2.7.4.6), encoded by ERR2221201.contigs.RAST.CDS.817. Rhea 27685; KEGG R02093; MetaNetX MNXR101937.
- Deoxyuridine + phosphate <=> 2-Deoxy-D-ribose 1-phosphate + uracil in the cytoplasm. Deoxyuridine Phosphorylase (EC 2.4.2.1, 2.4.2.2, 2.4.2.3, 2.4.2.4), encoded by ERR2221201.contigs.RAST.CDS.120 or ERR2221201.contigs.RAST.CDS.2401. Rhea 22827; KEGG R02484; MetaNetX MNXR97818.
- H2O + IMP + NAD+ => H+ + NADH + Xanthosine 5-phosphate in the cytoplasm. IMP Dehydrogenase (EC 1.1.1.205), encoded by ERR2221201.contigs.RAST.CDS.2353. Rhea 11711; KEGG R01130; MetaNetX MNXR100830.
- ATP + L-glutamine + H2O + Xanthosine 5-phosphate => AMP + L-glutamate + GMP + 2 H+ + Diphosphate in the cytoplasm. GMP Synthase (EC 6.3.5.2), encoded by ERR2221201.contigs.RAST.CDS.349. Rhea 11683; KEGG R01231; MetaNetX MNXR100384.
- ATP + GMP <=> ADP + GDP in the cytoplasm. Guanylate Kinase (GMP:ATP) (EC 2.7.4.8), encoded by ERR2221201.contigs.RAST.CDS.1648. Rhea 20783; KEGG R00332; MetaNetX MNXR100144.
- dATP + GMP <=> dADP + GDP in the cytoplasm. guanylate kinase (GMPdATP) (EC 2.7.4.8), encoded by ERR2221201.contigs.RAST.CDS.1648. MetaNetX MNXR69139.
- ATP + dADP <=> ADP + dATP in the cytoplasm. Nucleoside-Diphosphate Kinase (ATP:dADP) (EC 2.7.4.6), encoded by ERR2221201.contigs.RAST.CDS.817. Rhea 27677; KEGG R01137; MetaNetX MNXR101940.
- ATP + dAMP(2-) <=> ADP + dADP in the cytoplasm. ATP:AMP Phosphotransferase Ec:2.7.4.11, encoded by ERR2221201.contigs.RAST.CDS.1920. MetaNetX MNXR68634.
- GMP + H2O => Guanosine + phosphate in the cytoplasm. 5-Nucleotidase (GMP) (EC 3.1.3.5), encoded by ERR2221201.contigs.RAST.CDS.1942 or ERR2221201.contigs.RAST.CDS.276. Rhea 27717; KEGG R01227; MetaNetX MNXR100381.
- H2O + Xanthosine 5-phosphate => phosphate + xanthosine in the cytoplasm. 5-Nucleotidase (XMP) (EC 3.1.3.5), encoded by ERR2221201.contigs.RAST.CDS.276 or ERR2221201.contigs.RAST.CDS.1942. Rhea 28533; KEGG R02719; MetaNetX MNXR102029.
- phosphate + xanthosine <=> alpha-D-Ribose 1-phosphate + Xanthine in the cytoplasm. Purine-Nucleoside Phosphorylase (Xanthosine) (EC 2.4.2.-, 2.4.2.1), encoded by ERR2221201.contigs.RAST.CDS.2401 or ERR2221201.contigs.RAST.CDS.120. Rhea 27641; KEGG R02297; MetaNetX MNXR103349.
- Adenosine + phosphate <=> Adenine + alpha-D-Ribose 1-phosphate in the cytoplasm. Purine-Nucleoside Phosphorylase (Adenosine) (EC 2.4.2.1), encoded by ERR2221201.contigs.RAST.CDS.2401 or ERR2221201.contigs.RAST.CDS.120. Rhea 27645; KEGG R01561; MetaNetX MNXR103343.
- ATP + GDP <=> ADP + GTP in the cytoplasm. Nucleoside-Diphosphate Kinase (ATP:GDP) (EC 2.7.4.6), encoded by ERR2221201.contigs.RAST.CDS.817. Rhea 27689; KEGG R00330; MetaNetX MNXR96119.
- ATP + UDP <=> ADP + UTP in the cytoplasm. Nucleoside-Diphosphate Kinase (ATP:UDP) (EC 2.7.4.6), encoded by ERR2221201.contigs.RAST.CDS.817. Rhea 25101; KEGG R00156; MetaNetX MNXR101935.
- ATP + Ammonium + UTP => ADP + CTP + 2 H+ + phosphate in the cytoplasm. CTP Synthase (NH3) (EC 6.3.4.2), encoded by ERR2221201.contigs.RAST.CDS.1506. Rhea 16600; KEGG R00571; MetaNetX MNXR96944.
- Cytidine + UTP => CMP + H+ + UDP in the cytoplasm. UTPcytidine 5-phosphotransferase (EC 2.7.1.48), encoded by ERR2221201.contigs.RAST.CDS.1078 or ERR2221201.contigs.RAST.CDS.2826. MetaNetX MNXR73672.
- Reduced thioredoxin + UTP => dUTP + H2O + Oxidized thioredoxin in the cytoplasm. ribonucleoside-triphosphate reductase (UTP) (EC 1.17.4.2), encoded by ERR2221201.contigs.RAST.CDS.398. KEGG R02023; MetaNetX MNXR104079.
- ATP + dUDP <=> ADP + dUTP in the cytoplasm. Nucleoside-Diphosphate Kinase (ATP:dUDP) (EC 2.7.4.6), encoded by ERR2221201.contigs.RAST.CDS.817. Rhea 28585; KEGG R02331; MetaNetX MNXR101938.
- dAMP(2-) + H2O => 2-deoxyadenosine + phosphate in the cytoplasm. 5-Nucleotidase (dAMP) (EC 3.1.3.5, 3.1.3.89), encoded by ERR2221201.contigs.RAST.CDS.276 or ERR2221201.contigs.RAST.CDS.1942. Rhea 29374; KEGG R02088; MetaNetX MNXR102036.
- AMP + H2O => Adenosine + phosphate in the cytoplasm. 5-Nucleotidase (AMP) (EC 3.1.3.5), encoded by ERR2221201.contigs.RAST.CDS.1942 or ERR2221201.contigs.RAST.CDS.276. Rhea 29378; KEGG R00183; MetaNetX MNXR102037.
- dGMP + H2O => Deoxyguanosine + phosphate in the cytoplasm. 5-Nucleotidase (dGMP) (EC 3.1.3.5, 3.1.3.89), encoded by ERR2221201.contigs.RAST.CDS.1942 or ERR2221201.contigs.RAST.CDS.276. Rhea 29382; KEGG R01968; MetaNetX MNXR102038.
- H2O + Guanosine 3,5-bis(diphosphate) => GDP + Diphosphate in the cytoplasm. guanosine-3,5-bis(diphosphate) 3-diphosphatase (EC 3.1.7.2), encoded by ERR2221201.contigs.RAST.CDS.783. MetaNetX MNXR69771.
- ATP + Reduced thioredoxin => dATP + H2O + Oxidized thioredoxin in the cytoplasm. ribonucleoside-triphosphate reductase (ATP) (EC 1.17.4.2), encoded by ERR2221201.contigs.RAST.CDS.398. KEGG R02014; MetaNetX MNXR104070.
- GTP + Reduced thioredoxin => dGTP + H2O + Oxidized thioredoxin in the cytoplasm. ribonucleoside-triphosphate reductase (GTP) (EC 1.17.4.2), encoded by ERR2221201.contigs.RAST.CDS.398. KEGG R02020; MetaNetX MNXR104073.
- ATP + Thymidine => ADP + dTMP + H+ in the cytoplasm. Thymidine Kinase (ATP:Thymidine) (EC 2.7.1.145, 2.7.1.21), encoded by ERR2221201.contigs.RAST.CDS.628. KEGG R01567; MetaNetX MNXR104885.
- ATP + UMP => ADP + UDP in the cytoplasm. uridylate kinase (UMP) (EC 2.7.4.22), no gene assigned.
- Cytidine + ITP(3-) => CMP + H+ + IDP(3-) in the cytoplasm. ITPcytidine 5-phosphotransferase (EC 2.7.4.14), encoded by ERR2221201.contigs.RAST.CDS.2388 or ERR2221201.contigs.RAST.CDS.2002. MetaNetX MNXR73711.
- ATP + IDP(3-) <=> ADP + ITP(3-) in the cytoplasm. Nucleoside-Diphosphate Kinase (ATP:IDP) (EC 2.7.4.6), encoded by ERR2221201.contigs.RAST.CDS.817. Rhea 30350; KEGG R00722; MetaNetX MNXR101941.

Genes: ERR2221201.contigs.RAST.CDS.276, ERR2221201.contigs.RAST.CDS.1920, ERR2221201.contigs.RAST.CDS.2841, ERR2221201.contigs.RAST.CDS.1586, ERR2221201.contigs.RAST.CDS.1506, ERR2221201.contigs.RAST.CDS.2826, ERR2221201.contigs.RAST.CDS.1078, ERR2221201.contigs.RAST.CDS.2388, ERR2221201.contigs.RAST.CDS.2002, ERR2221201.contigs.RAST.CDS.1648, ERR2221201.contigs.RAST.CDS.628, ERR2221201.contigs.RAST.CDS.120, ERR2221201.contigs.RAST.CDS.2401, ERR2221201.contigs.RAST.CDS.349, ERR2221201.contigs.RAST.CDS.2353, ERR2221201.contigs.RAST.CDS.817, ERR2221201.contigs.RAST.CDS.1942, ERR2221201.contigs.RAST.CDS.1578, ERR2221201.contigs.RAST.CDS.783, ERR2221201.contigs.RAST.CDS.398, ERR2221201.contigs.RAST.CDS.288

Subsystem: Nucleotide interconversion